One subsystem of iJL208 with inactive CHTNDAe (jclachance/iJL208), a genome-scale metabolic model of an organism or community that the file does not name: 5 reactions and 4 genes.

1. Acyl-(acyl carrier protein):phosphate acyltransferase (C18:0)
   H+ + Octadecanoyl-ACP (n-C18:0ACP) + Phosphate => acyl carrier protein + Octadecanoyl-phosphate (n-C18:0)  (cytosol)
   Genes: plsX

2. Acyl-phosphate:glycerol-3-phosphate acyltransferase (C18:0)
   Glycerol 3-phosphate + Octadecanoyl-phosphate (n-C18:0) => 1-octadecanoyl-sn-glycerol 3-phosphate + H+ + Phosphate  (cytosol)
   Genes: ygiH

3. 1-octadecanoyl-sn-glycerol 3-phosphate O-acyltransferase (n-C18:0), EC 2.3.1.51
   1-octadecanoyl-sn-glycerol 3-phosphate + Octadecanoyl-ACP (n-C18:0ACP) => acyl carrier protein + 1,2-dioctadecanoyl-sn-glycerol 3-phosphate/Phosphatidic acid  (cytosol)
   Genes: Mfl382

4. Phosphatidate phosphatase
   H2O + 1,2-dioctadecanoyl-sn-glycerol 3-phosphate/Phosphatidic acid <=> 1,2-Diacyl-sn-glycerol + Phosphate  (cytosol)

5. NAD-dependent glycerol-3-phosphate dehydrogenase, EC 1.1.1.8, 1.1.1.94
   Glycerol 3-phosphate + NAD+ <=> Dihydroxyacetone phosphate + H+ + NADH  (cytosol)
   Genes: gpsA

Subsystem: Glycerophospholipid Metabolism